HOT1A3_6OrMore_gapfill_model_SEED_model (wosnat/HOT1A3-model), a genome-scale metabolic model of an organism or community that the file does not name: subsystems with one or two reactions
The model file names no subsystems; reactions are grouped by the subsystem or pathway that their identifiers have in BiGG, VMH, KEGG or MetaCyc, so a group may be only a fragment of its pathway.

Taurine and hypotaurine metabolism
1. acetyl CoA phosphate acetyltransferase (rxn00173_c0), EC 2.3.1.8
   Phosphate + Acetyl-CoA -> CoA + Acetylphosphate  (cytosol_0)
   Genes: ACZ81_RS07135
2. ATP:acetate phosphotransferase (rxn00225_c0), EC 2.7.2.1, 2.7.2.15
   ADP + Acetylphosphate -> ATP + Acetate  (cytosol_0)
   Genes: unknown gene

Glycerolipid metabolism
1. ATP:glycerol 3-phosphotransferase (rxn00615_c0), EC 2.7.1.30
   ATP + Glycerol -> ADP + H+ + Glycerol-3-phosphate  (cytosol_0)
   Genes: ACZ81_RS01015

superpathway of cytosolic glycolysis (plants), pyruvate dehydrogenase and TCA cycle
1. 2 Oxoglutarate dehydrogenase complex (rxn08094_c0), EC 1.2.1.M9, 1.2.4.2, 1.8.1.4
   NAD + CoA + 2-Oxoglutarate -> NADH + CO2 + Succinyl-CoA  (cytosol_0)
   Genes: ACZ81_RS09795

ATP biosynthesis
1. F1 ATPase (rxn08173_c0), EC 3.6.3.14, 7.1.2.2
   ADP [cytosol_0] + Phosphate [cytosol_0] + 4 H+ [extracellular_0] -> 3 H+ [cytosol_0] + H2O [cytosol_0] + ATP [cytosol_0]
   Genes: unknown gene

Carbon fixation in photosynthetic organisms
1. D fructose 6 phosphate D erythrose 4 phosphate lyase adding phosphate acetyl phosphate forming (rxn00548_c0), EC 4.1.2.22
   D-fructose-6-phosphate + Phosphate -> Acetylphosphate + H2O + D-Erythrose4-phosphate  (cytosol_0)
   Genes: unknown gene
2. ATP:D-ribulose-5-phosphate 1-phosphotransferase (rxn01111_c0), EC 2.7.1.19
   ATP + D-Ribulose5-phosphate -> ADP + H+ + D-Ribulose 1,5-bisphosphate  (cytosol_0)
   Genes: ACZ81_RS19230

Fructose and mannose metabolism
1. GDP mannose 4 6 hydro lyase GDP 4 dehydro 6 deoxy D mannose forming (rxn00642_c0), EC 4.2.1.47
   GDP-mannose -> H2O + GDP-4-dehydro-D-rhamnose  (cytosol_0)
   Genes: ACZ81_RS17155
2. D-sorbitol-6-phosphate:NAD 2-oxidoreductase (rxn03886_c0), EC 1.1.1.140
   D-fructose-6-phosphate + H+ + NADH -> Sorbitol 6-phosphate + NAD  (cytosol_0)
   Genes: unknown gene

Inositol phosphate metabolism
1. 1D myo Inositol 1 phosphate phosphohydrolase (rxn00881_c0), EC 3.1.3.25
   H2O + Inositol 1-phosphate -> Phosphate + L-Inositol  (cytosol_0)
   Genes: ACZ81_RS13565
2. 1D myo Inositol 4 phosphate phosphohydrolase (rxn00882_c0), EC 3.1.3.25
   H2O + Inositol 4-phosphate -> Phosphate + L-Inositol  (cytosol_0)
   Genes: ACZ81_RS13565

Starch and sucrose metabolism
1. ATP alpha D glucose 1 phosphate adenylyltransferase (rxn00695_c0), EC 2.7.7.27
   ATP + Glucose-1-phosphate -> PPi + ADPglucose  (cytosol_0)
   Genes: ACZ81_RS08230

Tyrosine metabolism
1. Homogentisate:oxygen 1,2-oxidoreductase (decyclizing) (rxn01825_c0), EC 1.13.11.5
   O2 + Homogentisate -> H+ + 4-Maleylacetoacetate  (cytosol_0)
   Genes: ACZ81_RS07495
2. L tyrosine ammonia lyase trans p hydroxycinnamate forming (rxn00530_c0), EC 4.3.1.23, 4.3.1.25
   4-Coumarate + NH3 -> L-Tyrosine  (cytosol_0)
   Genes: unknown gene

Pentose and glucuronate interconversions
1. UTP:alpha-D-glucose-1-phosphate uridylyltransferase (rxn00213_c0), EC 2.7.7.9
   UTP + Glucose-1-phosphate -> PPi + UDP-glucose  (cytosol_0)
   Genes: ACZ81_RS04730
2. D Galacturonate aldose ketose isomerase (rxn01457_c0), EC 5.3.1.12
   D-Galacturonate <-> D-Tagaturonate  (cytosol_0)
   Genes: ACZ81_RS11880

Lysine degradation
1. 6-Amino-2-oxohexanoate cyclation (rxn02916_c0)
   2-Oxo-6-aminocaproate -> H2O + H+ + delta1-Piperideine-2-carboxylate  (cytosol_0)
   Genes: unknown gene

Tryptophan metabolism
1. rxn02989 (rxn02989_c0)
   2-Amino-3-carboxymuconate semialdehyde -> H2O + Quinolinate  (cytosol_0)
   Genes: unknown gene
2. 2 oxoadipate dehydrogenase complex (rxn01418_c0), EC 1.2.4.2, 1.8.1.4, 2.3.1.61
   CoA + H+ + 2-Oxoadipate + NAD -> NADH + Glutaryl-CoA + CO2  (cytosol_0)
   Genes: unknown gene

Synthesis and degradation of ketone bodies
1. 3 Hydroxybutanoate NAD plus oxidoreductase (rxn00992_c0), EC 1.1.1.30
   NAD + (R)-3-Hydroxybutanoate <-> NADH + H+ + Acetoacetate  (cytosol_0)
   Genes: ACZ81_RS07005
2. acetyl CoA acetoacetyl CoA C acetyltransferase thioester hydrolysing carboxymethyl forming (rxn01454_c0), EC 2.3.3.10, 4.1.3.5
   Acetoacetyl-CoA + H2O + Acetyl-CoA -> CoA + H+ + HMG-CoA  (cytosol_0)
   Genes: unknown gene

L-lysine degradation VII
1. RXN-8243 (rxn24718_c0)
   H2O2 + 2-Oxo-6-aminocaproate -> H2O + CO2 + 5-Aminopentanoate  (cytosol_0)
   Genes: unknown gene

iron reduction and absorption
1. Fe2 plus NAD plus oxidoreductase (rxn00068_c0), EC 1.16.1.7
   H+ + NAD + 2 Fe2+ <-> 2 fe3 + NADH  (cytosol_0)
   Genes: unknown gene

D-Glutamine and D-glutamate metabolism
1. UDP-N-acetylmuramate:L-alanine ligase (ADP-forming) (rxn02286_c0), EC 6.3.2.8
   ATP + L-Alanine + UDP-MurNAc -> UDP-N-acetylmuramoyl-L-alanine + Phosphate + H+ + ADP  (cytosol_0)
   Genes: unknown gene
2. UDP-N-acetylmuramoyl-L-alanine:D-glutamate ligase(ADP-forming) (rxn02008_c0), EC 6.3.2.9
   UDP-N-acetylmuramoyl-L-alanine + D-Glutamate + ATP -> UDP-N-acetylmuramoyl-L-alanyl-D-glutamate + ADP + H+ + Phosphate  (cytosol_0)
   Genes: unknown gene

D-sorbitol biosynthesis I
1. D-Sorbitol 6-phosphate:NADP+ 1-oxidoreductase (rxn00603_c0), EC 1.1.1.200
   Sorbitol 6-phosphate + NADP -> H+ + D-glucose-6-phosphate + NADPH  (cytosol_0)
   Genes: unknown gene

superpathway of fatty acid biosynthesis II (plant)
1. fatty-acyl-ACP hydrolase (rxn08436_c0), EC 3.1.2.14
   Palmitoyl-ACP + H2O -> Palmitate + ACP  (cytosol_0)
   Genes: unknown gene

Lipid A-core biosynthesis (E. coli K-12)
1. heptosyltransferase I (LPS core synthesis) (rxn08710_c0), EC 2.4.-.-
   kdo2-lipid a + 3 H+ + ADP-L-glycero-D-manno-heptose -> ADP + heptosyl-kdo2-lipidA  (cytosol_0)
   Genes: unknown gene
2. heptosyltransferase II (LPS core synthesis) (rxn08711_c0), EC 2.-.-.-
   heptosyl-kdo2-lipidA + ADP-L-glycero-D-manno-heptose -> heptosyl-heptosyl-kdo2-lipidA + ADP  (cytosol_0)
   Genes: unknown gene

superpathway of phospholipid biosynthesis I (bacteria)
1. acyl CoA sn glycerol 3 phosphate 1 O acyltransferase (rxn10204_c0), EC 2.3.1.15
   strcoa + Glycerol-3-phosphate -> CoA + 1-octadecanoyl-sn-glycerol 3-phosphate  (cytosol_0)
   Genes: unknown gene

beta-Alanine metabolism
1. L aspartate 1 carboxy lyase beta alanine forming (rxn00346_c0), EC 4.1.1.11, 4.1.1.15
   H+ + L-Aspartate -> beta-Alanine + CO2  (cytosol_0)
   Genes: unknown gene

superpathway of (Kdo)2-lipid A biosynthesis
1. D arabinose 5 phosphate aldose ketose isomerase (rxn01117_c0), EC 5.3.1.13
   D-Ribulose5-phosphate -> D-Arabinose5-phosphate  (cytosol_0)
   Genes: unknown gene

Carbon fixation pathways in prokaryotes
1. Succinate:(acceptor) oxidoreductase (rxn00288_c0), EC 1.3.99.1
   Succinate + H+ + FAD -> Fumarate + FADH2  (cytosol_0)
   Genes: unknown gene

Fatty Acid Degradation
1. Acetyl-CoA:acetyl-CoA C-acetyltransferase (rxn00178_c0), EC 2.3.1.9
   2 Acetyl-CoA -> CoA + Acetoacetyl-CoA  (cytosol_0)
   Genes: unknown gene

L-lysine biosynthesis I
1. L Aspartate 4 semialdehyde hydro lyase adding pyruvate and cyclizing (rxn01644_c0), EC 4.2.1.52
   Pyruvate + L-Aspartate4-semialdehyde -> 2 H2O + Dihydrodipicolinate + H+  (cytosol_0)
   Genes: unknown gene

superpathway of branched chain amino acid biosynthesis
1. ketol-acid reductoisomerase (2-Acetolactate) (rxn08764_c0), EC 1.1.1.86
   2-Aceto-2-hydroxybutanoate + H+ + NADPH -> 2,3-Dihydroxy-3-methylvalerate + NADP  (cytosol_0)
   Genes: unknown gene

Toluene degradation
1. 4-Hydroxybenzaldehyde:NADP+ oxidoreductase (rxn00958_c0), EC 1.2.1.7
   NADP + p-Hydroxybenzaldehyde + H2O -> NADPH + 2 H+ + 4-Hydroxybenzoate  (cytosol_0)
   Genes: unknown gene